A KEGG organism pathway
Organism: Calothrix sp. 336/3 (Prokaryotes > Bacteria > Cyanobacteriota > Calothrix)
The steps and any description are KEGG's general ones. This genome's genes are matched to them by orthology.

## Reaction sequence 1
Step 1: D-Glucose 1-phosphate => UDP-glucose. UTP + D-Glucose 1-phosphate <=> Diphosphate + UDP-glucose (R00289, EC 2.7.7.9). Catalysed by UTP---glucose-1-phosphate uridylyltransferase: IJ00_22025.
Step 2: UDP-glucose => UDP-6-sulfoquinovose. UDP-glucose + Sulfite <=> UDP-6-sulfoquinovose + H2O (R05775, EC 3.13.1.1). Catalysed by UDP-sulfoquinovose synthase: IJ00_20580.
Step 3: UDP-6-sulfoquinovose + 1,2-Diacyl-sn-glycerol => Sulfoquinovosyldiacylglycerol. UDP-6-sulfoquinovose + 1,2-Diacyl-sn-glycerol <=> Sulfoquinovosyldiacylglycerol + UDP (R06867). Catalysed by sulfoquinovosyltransferase: IJ00_20575.

## Reaction sequence 2 (genes listed for only part of it)
Step 1: Triacylglycerol => 1,2-Diacyl-sn-glycerol. Triacylglycerol + H2O <=> 1,2-Diacyl-sn-glycerol + Fatty acid (R02250, EC 3.1.1.3). Catalysed by triacylglycerol lipase: IJ00_16945.
Step 2: 1,2-Diacyl-sn-glycerol => 1-Acylglycerol. 1,2-Diacyl-sn-glycerol + H2O <=> 1-Acylglycerol + Fatty acid (R02687, EC 3.1.1.3). Catalysed by triacylglycerol lipase: IJ00_16945.
Step 3: 1-Acylglycerol => Glycerol. Reaction R01351. No gene is listed for this step.

## Reaction sequence 3 (genes listed for only part of it)
Step 1: sn-Glycerol 3-phosphate => 1-Acyl-sn-glycerol 3-phosphate. Reaction R00851. No gene is listed for this step.
Step 2: 1-Acyl-sn-glycerol 3-phosphate => Phosphatidate. Phosphatidate + CoA <=> 1-Acyl-sn-glycerol 3-phosphate + Acyl-CoA (R02241, EC 2.3.1.51). Catalysed by 1-acyl-sn-glycerol-3-phosphate acyltransferase: IJ00_12025.
Step 3: Phosphatidate => 1,2-Diacyl-sn-glycerol. Reaction R02239. No gene is listed for this step.
Step 4: 1,2-Diacyl-sn-glycerol => Triacylglycerol. Triacylglycerol + CoA <=> 1,2-Diacyl-sn-glycerol + Acyl-CoA (R02251, EC 2.3.1.20). Catalysed by diacylglycerol/phytol O-acyltransferase: IJ00_05940.

## Further reactions
Glycerol => sn-Glycerol 3-phosphate. ATP + Glycerol <=> ADP + sn-Glycerol 3-phosphate (R00847, EC 2.7.1.30). Catalysed by glycerol kinase: IJ00_01255.
Acyl phosphate + sn-Glycerol 3-phosphate => 1-Acyl-sn-glycerol 3-phosphate. Acyl phosphate + sn-Glycerol 3-phosphate <=> 1-Acyl-sn-glycerol 3-phosphate + Orthophosphate (R12241, EC 2.3.1.275). Catalysed by acyl phosphate:glycerol-3-phosphate acyltransferase: IJ00_14270.
1,2-Diacyl-sn-glycerol => Phosphatidate. ATP + 1,2-Diacyl-sn-glycerol <=> ADP + Phosphatidate (R02240, EC 2.7.1.107). Catalysed by diacylglycerol kinase (ATP): IJ00_05035.
1,2-Diacyl-sn-glycerol => 3-D-Glucosyl-1,2-diacylglycerol. UDP-glucose + 1,2-Diacyl-sn-glycerol <=> UDP + 3-D-Glucosyl-1,2-diacylglycerol (R02689, EC 2.4.1.336). Catalysed by 1,2-diacylglycerol 3-beta-glucosyltransferase: IJ00_07135.
D-Glyceraldehyde <=> D-Glycerate. D-Glyceraldehyde + NAD+ + H2O <=> D-Glycerate + NADH + H+ (R01752, EC 1.2.1.3). Catalysed by aldehyde dehydrogenase (NAD+): IJ00_11675.
D-Glycerate => 3-Phospho-D-glycerate. ATP + D-Glycerate <=> ADP + 3-Phospho-D-glycerate (R01514, EC 2.7.1.31). Catalysed by D-glycerate 3-kinase: IJ00_23440.
Acyl-[acyl-carrier protein] => Acyl phosphate. Acyl-[acyl-carrier protein] + Orthophosphate <=> Acyl phosphate + Acyl-carrier protein (R12240, EC 2.3.1.274). Catalysed by phosphate acyltransferase: IJ00_12010.

Name of this pathway: Glycerolipid metabolism - Calothrix sp. 336/3
KEGG pathway calh00561
Class: Metabolism > Lipid metabolism

## Modules complete in this genome
Sulfoquinovosyldiacylglycerol (SQDG) biosynthesis, glucose-1P => SQDG (M01048)
